Pseudomonas putida KT2440 merged with RP_model_1_4 (brsynth/rptools): metacyc:glycolysis III (from glucose)
Organism: Pseudomonas putida KT2440
7 reactions and 8 genes.

1. R435A649E, EC 5.4.2.1, 5.4.2.11, 5.4.2.12
   3-phospho-D-glycerate <-> 2-phospho-D-glycerate  (cytoplasm)
   Genes: GPMI_PSEPK

2. RD3DAA704, EC 4.2.1.11
   2-phospho-D-glycerate <-> H2O + phosphoenolpyruvate  (cytoplasm)
   Genes: ENO_PSEPK

3. RC978DBA, EC 2.7.1.40
   H(+) + ADP + phosphoenolpyruvate -> pyruvate + ATP  (cytoplasm)
   Genes: Q88EZ9_PSEPK or Q88N54_PSEPK

4. R63B5848B, EC 2.7.1.1, 2.7.1.2
   ATP + D-glucose -> H(+) + D-glucopyranose 6-phosphate + ADP  (cytoplasm)
   Genes: Q88P42_PSEPK

5. RFDE90BF1, EC 2.7.2.3
   3-phospho-D-glycerate + ATP <-> 3-phospho-D-glyceroyl phosphate + ADP  (cytoplasm)
   Genes: PGK_PSEPK

6. R95BAE1CE, EC 1.2.1.12, 1.2.1.59
   H(+) + NADH + 3-phospho-D-glyceroyl phosphate <-> D-glyceraldehyde 3-phosphate + NAD(+) + phosphate  (cytoplasm)
   Genes: Q88P44_PSEPK

7. R9FED80B1, EC 5.3.1.1
   D-glyceraldehyde 3-phosphate <-> dihydroxyacetone phosphate  (cytoplasm)
   Genes: TPIS_PSEPK